One subsystem of Recon2.v04 (opencobra/cobratoolbox), a genome-scale metabolic model of Homo sapiens: 31 reactions and 30 genes.

- ATP + N-acetyl-D-galactosamine -> ADP + H+ + N-Acetyl-D-galactosamine 1-phosphate in the cytosol. N-acetylgalactosamine kinase (EC 2.7.1.157, 2.7.1.162), no gene assigned.
- H+ + N-Acetyl-D-galactosamine 1-phosphate + UTP -> Diphosphate + UDP-N-acetyl-D-galactosamine(2-) in the cytosol. UDP-N-acetylgalactosamine diphosphorylase (EC 2.7.7.83), no gene assigned.
- UDP-N-acetyl-alpha-D-glucosamine(2-) <-> UDP-N-acetyl-D-galactosamine(2-) in the cytosol. UDP-N-acetylglucosamine 4-epimerase (EC 5.1.3.7), encoded by (GALE) or (GALE).
- N-acetyl-D-galactosamine + ITP(3-) -> H+ + N-Acetyl-D-galactosamine 1-phosphate + IDP(3-) in the cytosol. N-acetylgalactosamine kinase (ITP), no gene assigned.
- H2O + Phosphoenolpyruvate + D-Mannose 6-phosphate -> phosphate + 2-keto-3-deoxy-D-glycero-D-galactononic acid 9-phosphate in the cytosol. N-Acetylneuraminate 9-phosphate pyruvate-lyase (pyruvate-phosphorylating) (EC 2.5.1.56), encoded by NANS. PMID 10749855. EC-2.5.1.56 NCD
- H2O + 2-keto-3-deoxy-D-glycero-D-galactononic acid 9-phosphate -> phosphate + 2-keto-3-deoxy-D-glycero-D-galactononic acid in the cytosol. 2-keto-3deoxy-D-glycero-D-galactononic acid phosphohydrolase, no gene assigned.
- 2 H2O + chitin -> 3 N-acetyl-D-glucosamine in the cytosol. chitinase (EC 3.2.1.14), encoded by (CHIA) or (MANSC1) or (CHIT1). PMID 11085997.
- N-acetyl-D-glucosamine <-> N-acetyl-D-mannosamine in the cytosol. N-acetylglucosamine 2-epimerase (EC 5.1.3.8), encoded by RENBP. PMID 12499362.
- N-acetylneuraminate <-> pyruvate + N-acetyl-D-mannosamine in the cytosol. N-Acetylneuraminate lyase (reversible) (EC 4.1.3.3), no gene assigned.
- ATP + N-acetyl-D-mannosamine -> ADP + H+ + N-acetyl-D-mannosamine 6-phosphate(2-) in the cytosol. N-acetyl-D-mannosamine kinase (EC 2.7.1.60), encoded by (GNE) or (NAGK). PMID 10330343, 10431835, 11308027. JLR - Kegg R02705
- H2O + N-acetyl-D-mannosamine 6-phosphate(2-) + Phosphoenolpyruvate -> phosphate + N-Acetylneuraminate 9-phosphate in the cytosol. N-Acetylneuraminate 9-phosphate pyruvate-lyase (pyruvate-phosphorylating) (EC 2.5.1.56), encoded by NANS. PMID 10749855. EC-2.5.1.56 NCD
- H2O + N-Acetylneuraminate 9-phosphate -> phosphate + N-acetylneuraminate in the cytosol. N-Acetylneuraminate 9-phosphate phosphohydrolase (EC 3.1.3.29), encoded by (NANP) or (ACP5) or (ACP6).
- N-acetylneuraminate + CTP -> Diphosphate + CMP-N-acetyl-beta-neuraminate(2-) in the cytosol. CMP sialic acid synthase (EC 2.7.7.43), encoded by CMAS. PMID 9689047.
- ATP + N-acetyl-D-glucosamine -> ADP + H+ + N-acetyl-D-glucosamine 6-phosphate(2-) in the cytosol. N-acetylglucosamine kinase (EC 2.7.1.59), encoded by NAGK. PMID 10824116.
- N-acetyl-D-glucosamine 6-phosphate(2-) <-> N-Acetyl-D-glucosamine 1-phosphate in the cytosol. phosphoacetylglucosamine mutase (EC 5.4.2.3), encoded by PGM3. PMID 11004509.
- H+ + N-Acetyl-D-glucosamine 1-phosphate + UTP -> Diphosphate + UDP-N-acetyl-alpha-D-glucosamine(2-) in the cytosol. UDP-N-acetylglucosamine diphosphorylase (EC 2.7.7.23), encoded by (UAP1) or (UAP1L1). PMID 9603950.
- H2O + UDP-N-acetyl-alpha-D-glucosamine(2-) -> H+ + UDP + N-acetyl-D-mannosamine in the cytosol. UDP-N-acetyl-D-glucosamine 2-epimerase (Hydrolysis) (EC 5.1.3.14), encoded by GNE. PMID 10330343, 10431835.
- H2O + N-acetyl-D-glucosamine 6-phosphate(2-) -> D-Glucosamine 6-phosphate + acetate in the cytosol. N-acetylglucosamine-6-phosphate deacetylase (EC 3.5.1.25), encoded by AMDHD2. acetylglucosamine phosphate deacetylase; acetylaminodeoxyglucosephosphate acetylhydrolase; 2-acetamido-2-deoxy-D-glucose-6-phosphate amidohydrolase
- Acetyl-CoA + D-Glucosamine 6-phosphate -> H+ + CoA + N-acetyl-D-glucosamine 6-phosphate(2-) in the cytosol. N-acetylglucosamine-6-phosphate synthase (EC 2.3.1.4), encoded by GNPNAT1.
- H2O + D-Glucosamine 6-phosphate -> Ammonium + D-Fructose 6-phosphate in the cytosol. glucosamine-6-phosphate deaminase (EC 3.5.99.6), encoded by (GNPDA2) or (GNPDA1). PMID 9714720. Previously EC 5.3.1.10
- L-glutamine + D-Fructose 6-phosphate -> L-glutamate(1-) + D-Glucosamine 6-phosphate in the cytosol. glutamine-fructose-6-phosphate transaminase (EC 2.6.1.16), encoded by (GFPT1) or (GFPT2). PMID 10198162, 11842094, 1460020.
- 2 H2O + chitin -> 3 N-acetyl-D-glucosamine in the extracellular space. chitinase, extracellular (EC 3.2.1.14), encoded by CHIA. PMID 11085997.
- N-acetylneuraminate + CTP -> CMP-N-acetyl-beta-neuraminate(2-) + Diphosphate in the nucleus. CMP sialic acid synthase, nuclear (EC 2.7.7.43), encoded by CMAS. PMID 9689047.
- ATP + D-Glucosamine -> ADP + H+ + D-Glucosamine 6-phosphate in the cytosol. hexokinase (D-glucosamine:ATP) (EC 2.7.1.1), encoded by (GCK) or (HK2) or (HK1) or (GCK) or (HKDC1) or (HK1) or (GCK) or (HK1) or (HK1) or (HK3) or (HK1). D-Glucose, D-mannose, D-fructose, sorbitol and D-glucosamine can act as acceptors; ITP and dATP can act as donors. The liver isoenzyme has sometimes been called glucokinase.
- H2O + UDP-N-acetyl-alpha-D-glucosamine(2-) -> H+ + UDP + N-acetyl-D-mannosamine in the endoplasmic reticulum. UDP-N-acetyl-D-glucosamine 2-epimerase Aminosugars metabolism EC:5.1.3.14, encoded by GNE. PMID 10431835, 15748884, 3740419, 4337336, 5063602, 5417402, 9305887, 9305888.
- ITP(3-) + D-Glucosamine -> H+ + IDP(3-) + D-Glucosamine 6-phosphate in the cytosol. Glycolysis / Glyconeogenesis EC:2.7.1.1, encoded by HK1 or HK2 or HK3. PMID 16906315, 7061426, 7150652, 8717435.
- dATP + D-Glucosamine -> H+ + D-Glucosamine 6-phosphate + dADP in the cytosol. Glycolysis / Glyconeogenesis EC:2.7.1.1, encoded by HK1 or HK2 or HK3. PMID 16906315, 7061426, 7150652, 8717435.
- H+ + NADH + GDP-4-dehydro-6-deoxy-alpha-D-mannose(2-) -> NAD+ + GDP-L-fucose(2-) in the cytosol. GDP-L-fucose:NADP+ 4-oxidoreductase (3,5-epimerizing) Fructose and mannose metabolism EC:1.1.1.271, encoded by GFUS. PMID 10410995, 2428310, 9603974.
- H2O + 2 chitin -> 3 Chitobiose in the extracellular space. EC:3.2.1.14, encoded by CHIT1 or CHIA. PMID 17267599.
- Chitobiose [extracellular space] -> Chitobiose [lysosome]. Transport reaction, no gene assigned. PMID 17267599.
- H2O + Chitobiose -> 2 N-acetyl-D-glucosamine in the lysosome. beta-N-acetylhexosaminidase Aminosugars metabolism EC:3.2.1.52, encoded by HEXB and OGA and HEXA. PMID 10481922, 2423070, 6219664, 758959.

Subsystem: Aminosugar metabolism